One subsystem of Path2Models BMID000000140708, a genome-scale metabolic model of Brachybacterium faecium (strain ATCC 43885 / DSM 4810 / NCIB 9860): 1 reaction and 2 genes.
The model assigns no subsystems; reactions are grouped by the KEGG pathway of their KEGG reaction, so a group may be only a fragment of its pathway. Arrows are two-way because the pipeline did not curate directions.

1. chorismate hydroxymutase, EC 5.4.4.2, 5.4.99.6
   chorismate(2-) <=> isochorismate(2-)  (intracellular)
   Genes: Bfae_24140 or MetaCyc_GH3P_2408_MONOMER
   KEGG R01717

Subsystem: Biosynthesis of siderophore group nonribosomal peptides